Metabolic pathways - Thioalkalivibrio nitratireducens (part 3 of 8)
KEGG pathway tni01100
Organism: Thioalkalivibrio nitratireducens (Prokaryotes > Bacteria > other Gammaproteobacteria > Thioalkalivibrio)
Derived from the reference map by orthology, which does not show that the pathway is active here.

[Tryptophan biosynthesis, chorismate => tryptophan (module M00023, complete in this genome)]
Step 5: Indoleglycerol phosphate <=> L-Tryptophan. L-Serine + Indoleglycerol phosphate <=> L-Tryptophan + D-Glyceraldehyde 3-phosphate + H2O (R02722, EC 4.2.1.20). Catalysed by tryptophan synthase alpha chain: trpA_[H] (TVNIR_1221); tryptophan synthase beta chain: trpB_[H] (TVNIR_1220), trpB1_[H] (TVNIR_2712).

[Ornithine biosynthesis, glutamate => ornithine (module M00028, complete in this genome)]
Step 1: L-Glutamate <=> N-Acetyl-L-glutamate. Acetyl-CoA + L-Glutamate <=> CoA + N-Acetyl-L-glutamate (R00259, EC 2.3.1.1). Catalysed by glutamate N-acetyltransferase / amino-acid N-acetyltransferase: argJ_[H] (TVNIR_2594); amino-acid N-acetyltransferase: argA_[H] (TVNIR_0449).
Step 2: N-Acetyl-L-glutamate <=> N-Acetyl-L-glutamate 5-phosphate. ATP + N-Acetyl-L-glutamate <=> ADP + N-Acetyl-L-glutamate 5-phosphate (R02649, EC 2.7.2.8). Catalysed by acetylglutamate kinase: argB_[H] (TVNIR_0390).
Step 3: N-Acetyl-L-glutamate 5-phosphate <=> N-Acetyl-L-glutamate 5-semialdehyde. N-Acetyl-L-glutamate 5-semialdehyde + Orthophosphate + NADP+ <=> N-Acetyl-L-glutamate 5-phosphate + NADPH + H+ (R03443, EC 1.2.1.38). Catalysed by N-acetyl-gamma-glutamyl-phosphate reductase: argC_[H] (TVNIR_3446).
Step 4: N-Acetyl-L-glutamate 5-semialdehyde <=> N-Acetylornithine. N-Acetylornithine + 2-Oxoglutarate <=> N-Acetyl-L-glutamate 5-semialdehyde + L-Glutamate (R02283, EC 2.6.1.11). Catalysed by acetylornithine/N-succinyldiaminopimelate aminotransferase: argD_[H] (TVNIR_1281).
Step 5: N-Acetylornithine <=> L-Ornithine. N-Acetylornithine + H2O <=> Acetate + L-Ornithine (R00669, EC 3.5.1.16). Catalysed by acetylornithine deacetylase: argE_[H] (TVNIR_2009). Alternatively: N-Acetylornithine + L-Glutamate <=> L-Ornithine + N-Acetyl-L-glutamate (R02282, EC 2.3.1.35). Catalysed by glutamate N-acetyltransferase / amino-acid N-acetyltransferase: argJ_[H].

[Glyoxylate cycle (module M00012, complete in this genome)]
Step 1: Acetyl-CoA + Oxaloacetate <=> Citrate. Reaction R00351 (gltA_[H], prpC_[H]), as in step 1 of module M00009.
Step 2: Citrate <=> cis-Aconitate. Reaction R01325 (acnA_[H]), as in step 2 of module M00009.
Step 3: cis-Aconitate <=> Isocitrate. Reaction R01900 (acnA_[H]), as in step 2 of module M00009.
Step 4: Isocitrate <=> Glyoxylate. Isocitrate <=> Succinate + Glyoxylate (R00479, EC 4.1.3.1). Catalysed by isocitrate/methylisocitrate lyase: aceA_[H].
Step 5: Acetyl-CoA + Glyoxylate <=> (S)-Malate. (S)-Malate + CoA <=> Acetyl-CoA + H2O + Glyoxylate (R00472, EC 2.3.3.9). Catalysed by malate synthase: glcB_[H] (TVNIR_2240).
Step 6: (S)-Malate <=> Oxaloacetate. Reaction R00342 (mdh_[H]), as in step 10 of module M00009.

[Denitrification, nitrate => nitrogen (module M00529, complete in this genome)]
Step 1: Nitrate <=> Nitrite. Nitrite + Acceptor + H2O <=> Nitrate + Reduced acceptor (R00798, EC 1.7.99.-). Catalysed by nitrate reductase / nitrite oxidoreductase, alpha subunit: narZ_[H] (TVNIR_1119), narG_[H] (TVNIR_1752); nitrate reductase / nitrite oxidoreductase, beta subunit: ddhB_[H] (TVNIR_1120), narH_[H] (TVNIR_1751); assimilatory nitrate reductase catalytic subunit: nasA_[H] (TVNIR_2418); nitrate reductase gamma subunit: narI_[H] (TVNIR_1749); nitrate reductase (cytochrome): napA_[H] (TVNIR_1329); nitrate reductase (cytochrome), electron transfer subunit: TVNIR_1332.
  Alternative to step 1: Nitrate <=> Nitrite. 2 Ferrocytochrome + Nitrate <=> 2 Ferricytochrome + Nitrite + H2O (R03071, EC 1.9.6.1). Catalysed by nitrate reductase (cytochrome): napA_[H].
Step 2: Nitrite <=> Nitric oxide. Nitric oxide + H2O + Ferricytochrome c <=> Nitrite + Ferrocytochrome c + H+ (R00783, EC 1.7.2.1). Catalysed by nitrite reductase (NO-forming) / hydroxylamine reductase: TVNIR_1650. Alternatively: Nitric oxide + H2O + Oxidized azurin <=> Nitrite + Reduced azurin + H+ (R00785, EC 1.7.2.1). Catalysed by nitrite reductase (NO-forming) / hydroxylamine reductase: TVNIR_1650.
Step 3: Nitric oxide <=> Nitrous oxide. 2 Nitric oxide + 2 Ferrocytochrome c + 2 H+ <=> Nitrous oxide + 2 Ferricytochrome c + H2O (R00294, EC 1.7.2.5). Catalysed by nitric oxide reductase subunit C: norC_[H] (TVNIR_1655); nitric oxide reductase subunit B: norB_[H] (TVNIR_1656).
Step 4: Nitrous oxide <=> Nitrogen. Nitrogen + 2 Ferricytochrome c + H2O <=> Nitrous oxide + 2 Ferrocytochrome c + 2 H+ (R02804, EC 1.7.2.4). Catalysed by nitrous-oxide reductase: nosZ_[H] (TVNIR_1638).

[Trehalose biosynthesis, D-glucose-1P => trehalose (module M00565, complete in this genome)]
Step 1: D-Glucose 1-phosphate <=> ADP-glucose. ATP + D-Glucose 1-phosphate <=> Diphosphate + ADP-glucose (R00948, EC 2.7.7.27). Catalysed by glucose-1-phosphate adenylyltransferase: TVNIR_1195, TVNIR_1268.
Step 2: ADP-glucose <=> Amylose. ADP-glucose + Amylose <=> ADP + Amylose (R02421, EC 2.4.1.21). Catalysed by starch synthase: glgA_[H] (TVNIR_2809).
Step 3: Amylose <=> Starch (R02110, EC 2.4.1.18). Catalysed by 1,4-alpha-glucan branching enzyme: glgB_[H] (TVNIR_1265).
Step 4: Starch <=> Maltodextrin. Starch + n H2O <=> (n+1) Maltodextrin (R11261, EC 3.2.1.68). Catalysed by isoamylase: TVNIR_1115.
Step 5: Maltodextrin <=> 1-alpha-D-[(1->4)-alpha-D-Glucosyl](n-1)-alpha-D-glucopyranoside (R01824, EC 5.4.99.15). Catalysed by (1->4)-alpha-D-glucan 1-alpha-D-glucosylmutase: treY_[H] (TVNIR_1114).
Step 6: 1-alpha-D-[(1->4)-alpha-D-Glucosyl](n-1)-alpha-D-glucopyranoside <=> alpha,alpha-Trehalose. 1-alpha-D-[(1->4)-alpha-D-Glucosyl](n-1)-alpha-D-glucopyranoside + H2O <=> alpha,alpha-Trehalose + Maltodextrin (R11256, EC 3.2.1.141). Catalysed by maltooligosyltrehalose trehalohydrolase: treZ_[H] (TVNIR_1113).

[Pyrimidine deoxyribonucleotide biosynthesis, UDP => dTTP (module M00938, complete in this genome)]
Step 1: UDP <=> dUDP. Reaction R02018 (nrdA_[H], nrdEB_[H], nrdB_[H]), as in step 7 of module M00053.
Step 2: dUDP <=> dUTP. Reaction R02331 (ndk_[H]), as in step 8 of module M00053.
Step 3: dUTP <=> dUMP. dUTP + H2O <=> dUMP + Diphosphate (R02100, EC 3.6.1.23). Catalysed by dUTP diphosphatase: dut_[H] (TVNIR_0393).
Step 4: dUMP <=> dTMP. dUMP + 5,10-Methylenetetrahydrofolate <=> Dihydrofolate + dTMP (R02101, EC 2.1.1.45). Catalysed by thymidylate synthase: thyA_[H] (TVNIR_1076).
Step 5: dTMP <=> dTDP. ATP + dTMP <=> ADP + dTDP (R02094, EC 2.7.4.9). Catalysed by dTMP kinase: tmk_[H] (TVNIR_1587).
Step 6: dTDP <=> dTTP. ATP + dTDP <=> ADP + dTTP (R02093, EC 2.7.4.6). Catalysed by nucleoside-diphosphate kinase: ndk_[H].

[Adenine ribonucleotide degradation, AMP => Urate (module M00958, complete in this genome)]
Step 1: AMP <=> IMP. Reaction R00181. No gene is listed for this step.
Step 2: IMP <=> Inosine. IMP + H2O <=> Inosine + Orthophosphate (R01126, EC 3.1.3.5, 3.1.3.-). Catalysed by 5'/3'-nucleotidase: surE_[H] (TVNIR_2959); GMP/IMP 5'-nucleotidase: yrfG_[H] (TVNIR_0291).
Step 3: From the substrate of step 1: AMP <=> Adenosine. AMP + H2O <=> Adenosine + Orthophosphate (R00183, EC 3.1.3.5). Catalysed by 5'/3'-nucleotidase: surE_[H].
Step 4: Adenosine <=> Inosine. Adenosine + H2O <=> Inosine + Ammonia (R01560, EC 3.5.4.4). Catalysed by purine-nucleoside/S-methyl-5'-thioadenosine phosphorylase / adenosine deaminase: yfiH_[H] (TVNIR_2482).
Step 5: Inosine <=> Hypoxanthine. Inosine + Orthophosphate <=> Hypoxanthine + alpha-D-Ribose 1-phosphate (R01863, EC 2.4.2.1). Catalysed by purine-nucleoside/S-methyl-5'-thioadenosine phosphorylase / adenosine deaminase: yfiH_[H].
Step 6: Hypoxanthine <=> Xanthine. Hypoxanthine + NAD+ + H2O <=> Xanthine + NADH + H+ (R01768, EC 1.17.1.4). Catalysed by xanthine dehydrogenase small subunit: pucE_[H] (TVNIR_1716); xanthine dehydrogenase large subunit: xdhA_[H] (TVNIR_1715).
Step 7: Xanthine <=> Urate. Xanthine + NAD+ + H2O <=> Urate + NADH + H+ (R02103, EC 1.17.1.4). Catalysed by xanthine dehydrogenase small subunit: pucE_[H]; xanthine dehydrogenase large subunit: xdhA_[H].

[Guanine ribonucleotide biosynthesis, IMP => GDP,GTP (module M00050, complete in this genome)]
Step 1: IMP <=> Xanthosine 5'-phosphate. IMP + NAD+ + H2O <=> Xanthosine 5'-phosphate + NADH + H+ (R01130, EC 1.1.1.205). Catalysed by IMP dehydrogenase: guaB_[H] (TVNIR_3086).
Step 2: Xanthosine 5'-phosphate <=> GMP. ATP + Xanthosine 5'-phosphate + Ammonia <=> AMP + Diphosphate + GMP (R01230, EC 6.3.5.2). Catalysed by GMP synthase (glutamine-hydrolysing): TVNIR_2398, TVNIR_3085. Alternatively: ATP + Xanthosine 5'-phosphate + L-Glutamine + H2O <=> AMP + Diphosphate + GMP + L-Glutamate (R01231, EC 6.3.5.2). Catalysed by GMP synthase (glutamine-hydrolysing): TVNIR_2398, TVNIR_3085.
Step 3: GMP <=> GDP. ATP + GMP <=> ADP + GDP (R00332, EC 2.7.4.8). Catalysed by guanylate kinase: gmk_[H] (TVNIR_3698).
Step 4: GDP <=> GTP. ATP + GDP <=> ADP + GTP (R00330, EC 2.7.4.6). Catalysed by nucleoside-diphosphate kinase: ndk_[H].

[Pyrimidine ribonucleotide biosynthesis, UMP => UDP/UTP,CDP/CTP (module M00052, complete in this genome)]
Step 1: UMP <=> UDP. ATP + UMP <=> ADP + UDP (R00158, EC 2.7.4.22). Catalysed by uridylate kinase: pyrH_[H] (TVNIR_1970).
Step 2: UDP <=> UTP. ATP + UDP <=> ADP + UTP (R00156, EC 2.7.4.6). Catalysed by nucleoside-diphosphate kinase: ndk_[H].
Step 3: UTP <=> CTP. ATP + UTP + Ammonia <=> ADP + Orthophosphate + CTP (R00571, EC 6.3.4.2). Catalysed by CTP synthase: pyrG_[H] (TVNIR_1890). Alternatively: ATP + UTP + L-Glutamine + H2O <=> ADP + Orthophosphate + CTP + L-Glutamate (R00573, EC 6.3.4.2). Catalysed by CTP synthase: pyrG_[H].
Step 4: CTP <=> CDP. ATP + CDP <=> ADP + CTP (R00570, EC 2.7.4.6). Catalysed by nucleoside-diphosphate kinase: ndk_[H].

[ADP-LDmanHep biosynthesis, sedoheptulose-7P => ADP-LDmanHep (module M00064, complete in this genome)]
Step 1: Sedoheptulose 7-phosphate <=> D-glycero-beta-D-manno-Heptose 7-phosphate (R05645, EC 5.3.1.28). Catalysed by D-sedoheptulose 7-phosphate isomerase: gmhA_[H] (TVNIR_2698).
Step 2: D-glycero-beta-D-manno-Heptose 7-phosphate <=> D-glycero-beta-D-manno-Heptose 1,7-bisphosphate. ATP + D-glycero-beta-D-manno-Heptose 7-phosphate <=> ADP + D-glycero-beta-D-manno-Heptose 1,7-bisphosphate (R05646, EC 2.7.1.167). Catalysed by D-beta-D-heptose 7-phosphate kinase / D-beta-D-heptose 1-phosphate adenosyltransferase: hldE_[H] (TVNIR_2697).
Step 3: D-glycero-beta-D-manno-Heptose 1,7-bisphosphate <=> D-glycero-beta-D-manno-Heptose 1-phosphate. D-glycero-beta-D-manno-Heptose 1,7-bisphosphate + H2O <=> D-glycero-beta-D-manno-Heptose 1-phosphate + Orthophosphate (R05647, EC 3.1.3.82). Catalysed by D-glycero-D-manno-heptose 1,7-bisphosphate phosphatase: gmhB_[H] (TVNIR_2700).
Step 4: D-glycero-beta-D-manno-Heptose 1-phosphate <=> ADP-D-glycero-beta-D-manno-heptose. ATP + D-glycero-beta-D-manno-Heptose 1-phosphate <=> Diphosphate + ADP-D-glycero-beta-D-manno-heptose (R05644, EC 2.7.7.70). Catalysed by D-beta-D-heptose 7-phosphate kinase / D-beta-D-heptose 1-phosphate adenosyltransferase: hldE_[H].
Step 5: ADP-D-glycero-beta-D-manno-heptose <=> ADP-L-glycero-beta-D-manno-heptose (R05176, EC 5.1.3.20). Catalysed by ADP-L-glycero-D-manno-heptose 6-epimerase: hldD_[H] (TVNIR_2696).

[Pentose phosphate pathway, oxidative phase, glucose-6P => ribulose-5P (module M00006, complete in this genome)]
Step 1: beta-D-Glucose 6-phosphate <=> D-Glucono-1,5-lactone 6-phosphate. beta-D-Glucose 6-phosphate + NADP+ <=> D-Glucono-1,5-lactone 6-phosphate + NADPH + H+ (R02736, EC 1.1.1.363, 1.1.1.49). Catalysed by glucose-6-phosphate 1-dehydrogenase: zwf_[H] (TVNIR_2825). Alternatively: beta-D-Glucose 6-phosphate + NAD+ <=> D-Glucono-1,5-lactone 6-phosphate + NADH + H+ (R10907, EC 1.1.1.363). Catalysed by glucose-6-phosphate 1-dehydrogenase: zwf_[H].
Step 2: D-Glucono-1,5-lactone 6-phosphate <=> 6-Phospho-D-gluconate. D-Glucono-1,5-lactone 6-phosphate + H2O <=> 6-Phospho-D-gluconate (R02035, EC 3.1.1.31). Catalysed by 6-phosphogluconolactonase: pgl_[H] (TVNIR_2826).
Step 3: 6-Phospho-D-gluconate <=> D-Ribulose 5-phosphate. 6-Phospho-D-gluconate + NADP+ <=> D-Ribulose 5-phosphate + CO2 + NADPH + H+ (R01528, EC 1.1.1.44). Catalysed by 6-phosphogluconate dehydrogenase: gnd_[H] (TVNIR_2824). Alternatively: 6-Phospho-D-gluconate + NAD+ <=> D-Ribulose 5-phosphate + CO2 + NADH + H+ (R10221, EC 1.1.1.343). Catalysed by 6-phosphogluconate dehydrogenase: gnd_[H].

[NAD biosynthesis, aspartate => quinolinate => NAD (module M00115, complete in this genome)]
Step 1: L-Aspartate <=> Iminoaspartate. L-Aspartate + Oxygen <=> Iminoaspartate + Hydrogen peroxide (R00481, EC 1.4.3.16). Catalysed by L-aspartate oxidase: nadB_[H] (TVNIR_0818).
Step 2: Iminoaspartate <=> Quinolinate. Quinolinate + 2 H2O + Orthophosphate <=> Iminoaspartate + Glycerone phosphate (R04292, EC 2.5.1.72). Catalysed by quinolinate synthase: nadA_[H] (TVNIR_0543).
Step 3: Quinolinate <=> Nicotinate D-ribonucleotide. Nicotinate D-ribonucleotide + Diphosphate + CO2 <=> Quinolinate + 5-Phospho-alpha-D-ribose 1-diphosphate (R03348, EC 2.4.2.19). Catalysed by nicotinate-nucleotide pyrophosphorylase (carboxylating): nadC_[H] (TVNIR_2339).
Step 4: Nicotinate D-ribonucleotide <=> Deamino-NAD+. ATP + Nicotinate D-ribonucleotide <=> Diphosphate + Deamino-NAD+ (R03005, EC 2.7.7.18). Catalysed by nicotinate-nucleotide adenylyltransferase: nadD_[H] (TVNIR_2520).
Step 5: Deamino-NAD+ <=> NAD+. ATP + Deamino-NAD+ + L-Glutamine + H2O <=> AMP + Diphosphate + NAD+ + L-Glutamate (R00257, EC 6.3.5.1). Catalysed by NAD+ synthase (glutamine-hydrolysing): nadE_[H] (TVNIR_2486).

[Coenzyme A biosynthesis, pantothenate => CoA (module M00120, complete in this genome)]
Step 1: Pantothenate <=> D-4'-Phosphopantothenate. ATP + Pantothenate <=> ADP + D-4'-Phosphopantothenate (R03018, EC 2.7.1.33). Catalysed by type III pantothenate kinase: coaX_[H] (TVNIR_2067).
Step 2: D-4'-Phosphopantothenate <=> (R)-4'-Phosphopantothenoyl-L-cysteine. CTP + D-4'-Phosphopantothenate + L-Cysteine <=> CMP + Diphosphate + (R)-4'-Phosphopantothenoyl-L-cysteine (R04231, EC 6.3.2.5). Catalysed by phosphopantothenoylcysteine decarboxylase / phosphopantothenate---cysteine ligase: coaBC_[H] (TVNIR_0394).
Step 3: (R)-4'-Phosphopantothenoyl-L-cysteine <=> Pantetheine 4'-phosphate. (R)-4'-Phosphopantothenoyl-L-cysteine <=> Pantetheine 4'-phosphate + CO2 (R03269, EC 4.1.1.36). Catalysed by phosphopantothenoylcysteine decarboxylase / phosphopantothenate---cysteine ligase: coaBC_[H].
Step 4: Pantetheine 4'-phosphate <=> Dephospho-CoA. ATP + Pantetheine 4'-phosphate <=> Diphosphate + Dephospho-CoA (R03035, EC 2.7.7.3). Catalysed by pantetheine-phosphate adenylyltransferase: coaD_[H] (TVNIR_3774).
Step 5: Dephospho-CoA <=> CoA. ATP + Dephospho-CoA <=> ADP + CoA (R00130, EC 2.7.1.24). Catalysed by dephospho-CoA kinase: coaE_[H] (TVNIR_2591).

[Molybdenum cofactor biosynthesis, GTP => molybdenum cofactor (module M00880, complete in this genome)]
Step 1: GTP <=> (8S)-3',8-Cyclo-7,8-dihydroguanosine 5'-triphosphate. GTP + S-Adenosyl-L-methionine + Reduced acceptor <=> (8S)-3',8-Cyclo-7,8-dihydroguanosine 5'-triphosphate + 5'-Deoxyadenosine + L-Methionine + Acceptor (R09394, EC 4.1.99.22). Catalysed by GTP 3',8-cyclase: moaA_[H] (TVNIR_3624).
Step 2: (8S)-3',8-Cyclo-7,8-dihydroguanosine 5'-triphosphate <=> Precursor Z. (8S)-3',8-Cyclo-7,8-dihydroguanosine 5'-triphosphate + H2O <=> Precursor Z + Diphosphate (R11372, EC 4.6.1.17). Catalysed by cyclic pyranopterin monophosphate synthase: moaC_[H] (TVNIR_3592).
Step 3: Precursor Z <=> Molybdopterin. Precursor Z + 2 Thiocarboxy-[sulfur-carrier protein] <=> Molybdopterin + 2 Sulfur-carrier protein (R09395, EC 2.8.1.12). Catalysed by molybdopterin synthase catalytic subunit: moaE_[H] (TVNIR_3594).
Step 4: Molybdopterin <=> Adenylated molybdopterin. ATP + Molybdopterin <=> Diphosphate + Adenylated molybdopterin (R09726, EC 2.7.7.75). Catalysed by molybdopterin adenylyltransferase: moaB_[H] (TVNIR_1432); molybdopterin adenylyltransferase: mog_[H] (TVNIR_2972).
Step 5: Adenylated molybdopterin <=> Molybdoenzyme molybdenum cofactor. Adenylated molybdopterin + Molybdate <=> Molybdoenzyme molybdenum cofactor + AMP + H2O (R09735, EC 2.10.1.1). Catalysed by molybdopterin molybdotransferase: moeA_[H] (TVNIR_2792).

[UDP-ManNAc3NAcA biosynthesis, UDP-GlcNAc => UDP-ManNAc3NAcA (module M01035, complete in this genome)]
Step 1: UDP-N-acetyl-alpha-D-glucosamine <=> UDP-N-acetyl-2-amino-2-deoxy-D-glucuronate. UDP-N-acetyl-alpha-D-glucosamine + 2 NAD+ + H2O <=> UDP-N-acetyl-2-amino-2-deoxy-D-glucuronate + 2 NADH + 2 H+ (R00421, EC 1.1.1.136). Catalysed by UDP-N-acetyl-D-glucosamine/UDP-N-acetyl-D-galactosamine dehydrogenase: TVNIR_0671, TVNIR_0686, TVNIR_1836.
Step 2: UDP-N-acetyl-2-amino-2-deoxy-D-glucuronate <=> UDP-2-acetamido-2-deoxy-alpha-D-ribo-hex-3-uluronate. UDP-N-acetyl-2-amino-2-deoxy-D-glucuronate + NAD+ <=> UDP-2-acetamido-2-deoxy-alpha-D-ribo-hex-3-uluronate + NADH + H+ (R10140, EC 1.1.1.335). Catalysed by UDP-N-acetyl-2-amino-2-deoxyglucuronate dehydrogenase: pht4_[H] (TVNIR_0687).
Step 3: UDP-2-acetamido-2-deoxy-alpha-D-ribo-hex-3-uluronate <=> UDP-2-acetamido-3-amino-2,3-dideoxy-alpha-D-glucuronate. UDP-2-acetamido-2-deoxy-alpha-D-ribo-hex-3-uluronate + L-Glutamate <=> UDP-2-acetamido-3-amino-2,3-dideoxy-alpha-D-glucuronate + 2-Oxoglutarate (R10141, EC 2.6.1.98). Catalysed by UDP-2-acetamido-2-deoxy-ribo-hexuluronate aminotransferase: degT_[H] (TVNIR_0691).
Step 4: UDP-2-acetamido-3-amino-2,3-dideoxy-alpha-D-glucuronate <=> UDP-2,3-diacetamido-2,3-dideoxy-alpha-D-glucuronate. Acetyl-CoA + UDP-2-acetamido-3-amino-2,3-dideoxy-alpha-D-glucuronate <=> CoA + UDP-2,3-diacetamido-2,3-dideoxy-alpha-D-glucuronate (R10100, EC 2.3.1.201). Catalysed by UDP-2-acetamido-3-amino-2,3-dideoxy-glucuronate N-acetyltransferase: dapH_[H] (TVNIR_0689).
Step 5: UDP-2,3-diacetamido-2,3-dideoxy-alpha-D-glucuronate <=> UDP-2,3-diacetamido-2,3-dideoxy-alpha-D-mannuronate (R09600, EC 5.1.3.23). Catalysed by UDP-GlcNAc3NAcA epimerase: wecB_[C] (TVNIR_0699).

[Adenine ribonucleotide biosynthesis, IMP => ADP,ATP (module M00049, complete in this genome)]
Step 1: IMP <=> N6-(1,2-Dicarboxyethyl)-AMP. GTP + IMP + L-Aspartate <=> GDP + Orthophosphate + N6-(1,2-Dicarboxyethyl)-AMP (R01135, EC 6.3.4.4). Catalysed by adenylosuccinate synthase: purA_[H] (TVNIR_3263).
Step 2: N6-(1,2-Dicarboxyethyl)-AMP <=> AMP. N6-(1,2-Dicarboxyethyl)-AMP <=> Fumarate + AMP (R01083, EC 4.3.2.2). Catalysed by adenylosuccinate lyase: purB_[H].
Step 3: AMP <=> ADP. ATP + AMP <=> 2 ADP (R00127, EC 2.7.4.3). Catalysed by adenylate kinase: adk_[H] (TVNIR_3622).
Step 4: ADP <=> ATP. ATP + NDP <=> ADP + Nucleoside triphosphate (R00331, EC 2.7.4.6). Catalysed by nucleoside-diphosphate kinase: ndk_[H].

[CMP-KDO biosynthesis, ribulose-5P => CMP-KDO (module M00063, complete in this genome)]
Step 1: D-Ribulose 5-phosphate <=> D-Arabinose 5-phosphate. D-Arabinose 5-phosphate <=> D-Ribulose 5-phosphate (R01530, EC 5.3.1.13). Catalysed by arabinose-5-phosphate isomerase: kdsD_[H] (TVNIR_2637).
Step 2: D-Arabinose 5-phosphate <=> 3-Deoxy-D-manno-octulosonate 8-phosphate. 3-Deoxy-D-manno-octulosonate 8-phosphate + Orthophosphate <=> Phosphoenolpyruvate + D-Arabinose 5-phosphate + H2O (R03254, EC 2.5.1.55). Catalysed by 2-dehydro-3-deoxyphosphooctonate aldolase (KDO 8-P synthase): kdsA_[H] (TVNIR_1889).
Step 3: 3-Deoxy-D-manno-octulosonate 8-phosphate <=> 3-Deoxy-D-manno-octulosonate. 3-Deoxy-D-manno-octulosonate 8-phosphate + H2O <=> 3-Deoxy-D-manno-octulosonate + Orthophosphate (R03350, EC 3.1.3.45). Catalysed by 3-deoxy-D-manno-octulosonate 8-phosphate phosphatase (KDO 8-P phosphatase): kdsC_[H] (TVNIR_2638).
Step 4: 3-Deoxy-D-manno-octulosonate <=> CMP-3-deoxy-D-manno-octulosonate. CTP + 3-Deoxy-D-manno-octulosonate <=> Diphosphate + CMP-3-deoxy-D-manno-octulosonate (R03351, EC 2.7.7.38). Catalysed by 3-deoxy-manno-octulosonate cytidylyltransferase (CMP-KDO synthetase): kdsB_[H] (TVNIR_0843).

[Glycine cleavage system (module M00621, complete in this genome)]
Step 1: Glycine + Lipoylprotein <=> [Protein]-S8-aminomethyldihydrolipoyllysine + CO2 (R03425, EC 1.4.4.2). Catalysed by glycine cleavage system P protein (glycine dehydrogenase) subunit 1: gcvPA_[H] (TVNIR_1066); glycine cleavage system P protein (glycine dehydrogenase) subunit 2: gcvPB_[H] (TVNIR_1068).
Step 2: [Protein]-S8-aminomethyldihydrolipoyllysine + Tetrahydrofolate <=> Dihydrolipoylprotein + 5,10-Methylenetetrahydrofolate + Ammonia (R04125, EC 2.1.2.10). Catalysed by glycine cleavage system T protein (aminomethyltransferase): gcvT_[H] (TVNIR_1064).
Step 3: Dihydrolipoylprotein <=> Lipoylprotein. Dihydrolipoylprotein + NAD+ <=> Lipoylprotein + NADH + H+ (R03815, EC 1.8.1.4). Catalysed by dihydrolipoyl dehydrogenase: lpdA_[H], lpd_[H].
Step 4: From the substrate of step 2: Glycine + Tetrahydrofolate <=> Ammonia + 5,10-Methylenetetrahydrofolate. Glycine + Tetrahydrofolate + NAD+ <=> 5,10-Methylenetetrahydrofolate + Ammonia + CO2 + NADH + H+ (R01221, EC 1.4.1.27). Catalysed by glycine cleavage system P protein (glycine dehydrogenase) subunit 1: gcvPA_[H]; glycine cleavage system P protein (glycine dehydrogenase) subunit 2: gcvPB_[H]; dihydrolipoyl dehydrogenase: lpdA_[H], lpd_[H]; glycine cleavage system T protein (aminomethyltransferase): gcvT_[H]; glycine cleavage system H protein: gcvH_[H] (TVNIR_1065), gcvH5_[H] (TVNIR_3241), gcvH3_[H] (TVNIR_3243).

[Leucine biosynthesis, 2-oxoisovalerate => 2-oxoisocaproate (module M00432, complete in this genome)]
Step 1: 3-Methyl-2-oxobutanoic acid + Acetyl-CoA <=> alpha-Isopropylmalate. alpha-Isopropylmalate + CoA <=> Acetyl-CoA + 3-Methyl-2-oxobutanoic acid + H2O (R01213, EC 2.3.3.13). Catalysed by 2-isopropylmalate synthase: TVNIR_1210, TVNIR_3220.
Step 2: alpha-Isopropylmalate => (2R,3S)-3-Isopropylmalate. alpha-Isopropylmalate <=> 2-Isopropylmaleate + H2O (R03968, EC 4.2.1.33). Catalysed by 3-isopropylmalate/(R)-2-methylmalate dehydratase large subunit: leuC_[H] (TVNIR_1211); 3-isopropylmalate/(R)-2-methylmalate dehydratase small subunit: leuD_[H] (TVNIR_1212). Then: (2R,3S)-3-Isopropylmalate <=> 2-Isopropylmaleate + H2O (R04001, EC 4.2.1.33). Catalysed by 3-isopropylmalate/(R)-2-methylmalate dehydratase large subunit: leuC_[H]; 3-isopropylmalate/(R)-2-methylmalate dehydratase small subunit: leuD_[H].
Step 3: (2R,3S)-3-Isopropylmalate <=> 4-Methyl-2-oxopentanoate. (2R,3S)-3-Isopropylmalate + NAD+ <=> (2S)-2-Isopropyl-3-oxosuccinate + NADH + H+ (R04426, EC 1.1.1.85). Catalysed by 3-isopropylmalate dehydrogenase: leuB_[H] (TVNIR_1213). Then: 4-Methyl-2-oxopentanoate + CO2 <=> (2S)-2-Isopropyl-3-oxosuccinate (R01652). Non-enzymatic.

[Fatty acid biosynthesis, initiation (module M00082, complete in this genome)]
Step 1: Acetyl-CoA <=> Malonyl-CoA. ATP + Acetyl-CoA + HCO3- <=> ADP + Orthophosphate + Malonyl-CoA (R00742, EC 6.4.1.2). Catalysed by acetyl-CoA carboxylase, biotin carboxylase subunit: accC_[H] (TVNIR_0473); acetyl-CoA carboxylase carboxyl transferase subunit alpha: accA_[H] (TVNIR_1892); acetyl-CoA carboxylase carboxyl transferase subunit beta: accD_[H] (TVNIR_1222); acetyl-CoA carboxylase biotin carboxyl carrier protein: accB_[H] (TVNIR_0474).
Step 2: Malonyl-CoA <=> Malonyl-[acyl-carrier protein]. Malonyl-CoA + Acyl-carrier protein <=> CoA + Malonyl-[acyl-carrier protein] (R01626, EC 2.3.1.39). Catalysed by [acyl-carrier-protein] S-malonyltransferase: fabD_[H] (TVNIR_1580).
Step 3: From the substrate of step 1: Acetyl-CoA <=> Acetyl-[acyl-carrier protein]. Reaction R01624. No gene is listed for this step.
Step 4: Acetyl-[acyl-carrier protein] + Malonyl-[acyl-carrier protein] <=> Acetoacetyl-[acp]. Reaction R04355 (fabF_[H]), as in step 1 of module M00083.
  Alternative to steps 3-4: Acetyl-CoA + Malonyl-[acyl-carrier protein] <=> Acetoacetyl-[acp]. Acetyl-CoA + Malonyl-[acyl-carrier protein] <=> Acetoacetyl-[acp] + CoA + CO2 (R10707, EC 2.3.1.180). Catalysed by 3-oxoacyl-[acyl-carrier-protein] synthase III: fabH_[H] (TVNIR_1375).

[Dissimilatory sulfate reduction, sulfate => H2S (module M00596, complete in this genome)]
Step 1: Sulfate <=> Adenylyl sulfate. ATP + Sulfate <=> Diphosphate + Adenylyl sulfate (R00529, EC 2.7.7.4). Catalysed by bifunctional enzyme CysN/CysC: nodQ_[H] (TVNIR_1295); sulfate adenylyltransferase: sat_[H] (TVNIR_3614).
Step 2: Adenylyl sulfate <=> Sulfite. AMP + Sulfite + FAD <=> Adenylyl sulfate + FADH2 (R08553, EC 1.8.99.2). Catalysed by adenylylsulfate reductase, subunit A: TVNIR_3611; adenylylsulfate reductase, subunit B: TVNIR_3612.
Step 3: Sulfite <=> Protein-trisulfide. Protein-trisulfide + NAD+ + 3 H2O <=> Protein dithiol + Sulfite + NADH + H+ (R00861, EC 1.8.1.22). Catalysed by dissimilatory sulfite reductase alpha subunit: TVNIR_0860, TVNIR_1766; dissimilatory sulfite reductase beta subunit: dsrB_[H] (TVNIR_0859), dsvB_[H] (TVNIR_1767); dissimilatory sulfite reductase flavoprotein subunit: TVNIR_0852.
Step 4: Protein-trisulfide <=> Hydrogen sulfide. Hydrogen sulfide + Protein dithiol + 2 p-Benzoquinone <=> Protein-trisulfide + 2 Hydroquinone (R13227, EC 1.8.5.10). Catalysed by [DsrC]-trisulfide reductase subunit M: hmeC_[H] (TVNIR_0854); [DsrC]-trisulfide reductase subunit K: hmeD_[H] (TVNIR_0853); [DsrC]-trisulfide reductase subunit J: TVNIR_0851; [DsrC]-trisulfide reductase subunit O: TVNIR_0850; [DsrC]-trisulfide reductase subunit P: hmeB_[H] (TVNIR_0849).

[dTDP-L-Rha biosynthesis, Glc-1P => dTDP-L-Rha (module M00793, complete in this genome)]
Step 1: D-Glucose 1-phosphate <=> dTDP-glucose. dTTP + D-Glucose 1-phosphate <=> Diphosphate + dTDP-glucose (R02328, EC 2.7.7.24). Catalysed by glucose-1-phosphate thymidylyltransferase: rmlA1_[H] (TVNIR_1928).
Step 2: dTDP-glucose <=> dTDP-4-oxo-6-deoxy-D-glucose. dTDP-glucose <=> dTDP-4-oxo-6-deoxy-D-glucose + H2O (R06513, EC 4.2.1.46). Catalysed by dTDP-glucose 4,6-dehydratase: rffG_[H] (TVNIR_1927).
Step 3: dTDP-4-oxo-6-deoxy-D-glucose <=> dTDP-4-dehydro-beta-L-rhamnose (R06514, EC 5.1.3.13). Catalysed by dTDP-4-dehydrorhamnose 3,5-epimerase: rmlC_[H] (TVNIR_1929).
Step 4: dTDP-4-dehydro-beta-L-rhamnose <=> dTDP-L-rhamnose. dTDP-L-rhamnose + NADP+ <=> dTDP-4-dehydro-beta-L-rhamnose + NADPH + H+ (R02777, EC 1.1.1.133). Catalysed by dTDP-4-dehydrorhamnose reductase: spsK_[H] (TVNIR_1930).

[Lipoic acid biosynthesis, plants and bacteria, octanoyl-ACP => dihydrolipoyl-E2/H (module M00881, complete in this genome)]
Step 1: Octanoyl-[acp] <=> [Lipoyl-carrier protein E2]-N6-octanoyl-L-lysine. Octanoyl-[acp] + Lipoyl-carrier protein E2 <=> [Lipoyl-carrier protein E2]-N6-octanoyl-L-lysine + Acyl-carrier protein (R12427, EC 2.3.1.181). Catalysed by lipoyl(octanoyl) transferase: lipB_[H] (TVNIR_2197).
Step 2: [Lipoyl-carrier protein E2]-N6-octanoyl-L-lysine <=> Enzyme N6-(dihydrolipoyl)lysine. [Lipoyl-carrier protein E2]-N6-octanoyl-L-lysine + [Fe-S] cluster scaffold protein carrying a [4Fe-4S]2+ cluster + 2 S-Adenosyl-L-methionine + 2 Reduced [2Fe-2S] ferredoxin + 8 H+ <=> Enzyme N6-(dihydrolipoyl)lysine + [Fe-S] cluster scaffold protein + 2 Hydrogen sulfide + 4 Fe2+ + 2 L-Methionine + 2 5'-Deoxyadenosine + 2 Oxidized [2Fe-2S] ferredoxin (R12423, EC 2.8.1.8). Catalysed by lipoyl synthase: lipA_[H] (TVNIR_2196).
Step 3: From the substrate of step 1: Octanoyl-[acp] <=> [Glycine cleavage system H]-N6-octanoyl-L-lysine. Octanoyl-[acp] + Glycine cleavage system H <=> [Glycine cleavage system H]-N6-octanoyl-L-lysine + Acyl-carrier protein (R12428, EC 2.3.1.181). Catalysed by lipoyl(octanoyl) transferase: lipB_[H].
Step 4: [Glycine cleavage system H]-N6-octanoyl-L-lysine <=> Dihydrolipoylprotein. [Glycine cleavage system H]-N6-octanoyl-L-lysine + [Fe-S] cluster scaffold protein carrying a [4Fe-4S]2+ cluster + 2 S-Adenosyl-L-methionine + 2 Reduced [2Fe-2S] ferredoxin + 8 H+ <=> Dihydrolipoylprotein + [Fe-S] cluster scaffold protein + 2 Hydrogen sulfide + 4 Fe2+ + 2 L-Methionine + 2 5'-Deoxyadenosine + 2 Oxidized [2Fe-2S] ferredoxin (R12424, EC 2.8.1.8). Catalysed by lipoyl synthase: lipA_[H].

[UDP-MurNAc biosynthesis, anhMurNAc => UDP-MurNAc (module M00996, complete in this genome)]
Step 1: 1,6-Anhydro-N-acetyl-beta-muramate <=> N-Acetylmuramic acid 6-phosphate. ATP + 1,6-Anhydro-N-acetyl-beta-muramate + H2O <=> ADP + N-Acetylmuramic acid 6-phosphate (R12755, EC 2.7.1.170). Catalysed by anhydro-N-acetylmuramic acid kinase: anmK_[H] (TVNIR_3444).
Step 2: N-Acetylmuramic acid 6-phosphate <=> N-Acetylmuramate. N-Acetylmuramic acid 6-phosphate + H2O <=> N-Acetylmuramate + Orthophosphate (R11785, EC 3.1.3.105). Catalysed by N-acetyl-D-muramate 6-phosphate phosphatase: TVNIR_1522.
Step 3: N-Acetylmuramate <=> N-Acetylmuramic acid alpha-1-phosphate. N-Acetylmuramate + ATP <=> N-Acetylmuramic acid alpha-1-phosphate + ADP (R11024, EC 2.7.1.221). Catalysed by N-acetylmuramate 1-kinase: TVNIR_0376.
Step 4: N-Acetylmuramic acid alpha-1-phosphate <=> UDP-N-acetylmuramate. N-Acetylmuramic acid alpha-1-phosphate + UTP <=> UDP-N-acetylmuramate + Diphosphate (R11025, EC 2.7.7.99). Catalysed by N-acetyl-alpha-D-muramate 1-phosphate uridylyltransferase: TVNIR_0375.
